# Pentose and glucuronate interconversions - Shewanella putrefaciens 200
KEGG pathway shp00040
Organism: Shewanella putrefaciens 200 (Prokaryotes > Bacteria > other Gammaproteobacteria > Shewanella)
Derived from the reference map by orthology, which does not show that the pathway is active here.
Class: Metabolism > Carbohydrate metabolism

Reactions:
  UDP-glucose <=> UDP-glucuronate. UDP-glucose + H2O + 2 NAD+ <=> UDP-glucuronate + 2 NADH + 2 H+ (R00286, EC 1.1.1.22). Catalysed by UDPglucose 6-dehydrogenase: Sput200_2687.
  D-Glucose 1-phosphate => UDP-glucose. UTP + D-Glucose 1-phosphate <=> Diphosphate + UDP-glucose (R00289, EC 2.7.7.9). Catalysed by UTP--glucose-1-phosphate uridylyltransferase: Sput200_1400.
  D-Xylose => D-Xylonolactone. D-Xylose + NAD+ <=> D-Xylonolactone + NADH + H+ (R01429, EC 1.1.1.175). Catalysed by D-xylose 1-dehydrogenase: Sput200_1949.
  D-Ribulose 5-phosphate <=> D-Xylulose 5-phosphate (R01529, EC 5.1.3.1). Catalysed by ribulose-phosphate 3-epimerase: Sput200_4012.
  D-Ribulose <=> D-Ribulose 5-phosphate. ATP + D-Ribulose <=> ADP + D-Ribulose 5-phosphate (R01526, EC 2.7.1.16). Catalysed by L-ribulokinase: Sput200_1942.
  L-Arabinose <=> L-Ribulose (R01761, EC 5.3.1.4). Catalysed by L-arabinose isomerase: Sput200_1944.
  L-Ribulose <=> L-Ribulose 5-phosphate. ATP + L-Ribulose <=> ADP + L-Ribulose 5-phosphate (R02439, EC 2.7.1.16). Catalysed by L-ribulokinase: Sput200_1942.
  L-Ribulose 5-phosphate <=> D-Xylulose 5-phosphate (R05850, EC 5.1.3.4). Catalysed by L-ribulose-5-phosphate 4-epimerase: Sput200_1943.
